Carnobacterium_maltaromaticum_A41_bc85__testmultiplegenomes.RAST.fbamodel (TheMEMOLab/SalmonMicrobialGenomeAtlas_SMGA): Transport (part 2 of 2)
Organism: Carnobacterium maltaromaticum
121 reactions and 248 genes.
The model file names no subsystems; reactions are grouped by the subsystem or pathway that their identifiers have in BiGG, VMH, KEGG or MetaCyc, so a group may be only a fragment of its pathway.

reaction | equation | compartment | EC | gene rule | PMID
Butyro-betaine ABC transport | H2O [cytosol_0] + ATP [cytosol_0] + Butyro-betaine [extracellular_0] => ADP [cytosol_0] + Phosphate [cytosol_0] + H+ [cytosol_0] + Butyro-betaine [cytosol_0] | several | - | (Carnobacterium_maltaromaticum_A41_bc85__testmultiplegenomes.RAST.CDS.1216 or Carnobacterium_maltaromaticum_A41_bc85__testmultiplegenomes.RAST.CDS.1686) and (Carnobacterium_maltaromaticum_A41_bc85__testmultiplegenomes.RAST.CDS.1684 or Carnobacterium_maltaromaticum_A41_bc85__testmultiplegenomes.RAST.CDS.1215 or Carnobacterium_maltaromaticum_A41_bc85__testmultiplegenomes.RAST.CDS.1685) and (Carnobacterium_maltaromaticum_A41_bc85__testmultiplegenomes.RAST.CDS.1215 or Carnobacterium_maltaromaticum_A41_bc85__testmultiplegenomes.RAST.CDS.1683 or Carnobacterium_maltaromaticum_A41_bc85__testmultiplegenomes.RAST.CDS.1682) | -
Gly-Cys ABC transporters | H2O [cytosol_0] + ATP [cytosol_0] + Gly-Cys [extracellular_0] => ADP [cytosol_0] + Phosphate [cytosol_0] + H+ [cytosol_0] + Gly-Cys [cytosol_0] | several | 3.A.1.5.- | (Carnobacterium_maltaromaticum_A41_bc85__testmultiplegenomes.RAST.CDS.2692 or Carnobacterium_maltaromaticum_A41_bc85__testmultiplegenomes.RAST.CDS.2693) or Carnobacterium_maltaromaticum_A41_bc85__testmultiplegenomes.RAST.CDS.2691 | -
putrescine transport via ABC system | H2O [cytosol_0] + ATP [cytosol_0] + Putrescine [extracellular_0] => ADP [cytosol_0] + Phosphate [cytosol_0] + H+ [cytosol_0] + Putrescine [cytosol_0] | several | 3.6.3.31 | (Carnobacterium_maltaromaticum_A41_bc85__testmultiplegenomes.RAST.CDS.4090 or Carnobacterium_maltaromaticum_A41_bc85__testmultiplegenomes.RAST.CDS.487 or Carnobacterium_maltaromaticum_A41_bc85__testmultiplegenomes.RAST.CDS.4089) or (Carnobacterium_maltaromaticum_A41_bc85__testmultiplegenomes.RAST.CDS.4087 or Carnobacterium_maltaromaticum_A41_bc85__testmultiplegenomes.RAST.CDS.488 or Carnobacterium_maltaromaticum_A41_bc85__testmultiplegenomes.RAST.CDS.4086) or (Carnobacterium_maltaromaticum_A41_bc85__testmultiplegenomes.RAST.CDS.485 or Carnobacterium_maltaromaticum_A41_bc85__testmultiplegenomes.RAST.CDS.4088) or (Carnobacterium_maltaromaticum_A41_bc85__testmultiplegenomes.RAST.CDS.486 or Carnobacterium_maltaromaticum_A41_bc85__testmultiplegenomes.RAST.CDS.4091) | -
Transport of putrescine extracellular | H+ [extracellular_0] + Putrescine [extracellular_0] <=> Putrescine [cytosol_0] + H+ [cytosol_0] | several | - | unknown gene | -
Xanthine ion-coupled transport | H+ [extracellular_0] + XAN [extracellular_0] <=> H+ [cytosol_0] + XAN [cytosol_0] | several | 2.A.40.-.- | Carnobacterium_maltaromaticum_A41_bc85__testmultiplegenomes.RAST.CDS.1032 | -
allantoin transport in via proton symport | H+ [extracellular_0] + Allantoin [extracellular_0] <=> H+ [cytosol_0] + Allantoin [cytosol_0] | several | - | Carnobacterium_maltaromaticum_A41_bc85__testmultiplegenomes.RAST.CDS.233 | -
riboflavin transport in via proton symport | H+ [extracellular_0] + Riboflavin [extracellular_0] <=> H+ [cytosol_0] + Riboflavin [cytosol_0] | several | - | Carnobacterium_maltaromaticum_A41_bc85__testmultiplegenomes.RAST.CDS.1816 | -
K plus importing ATPase | H2O [cytosol_0] + ATP [cytosol_0] + K+ [extracellular_0] => ADP [cytosol_0] + Phosphate [cytosol_0] + H+ [cytosol_0] + K+ [cytosol_0] | several | 3.6.3.10, 3.6.3.12, 7.2.2.d | (Carnobacterium_maltaromaticum_A41_bc85__testmultiplegenomes.RAST.CDS.810 or Carnobacterium_maltaromaticum_A41_bc85__testmultiplegenomes.RAST.CDS.809) or Carnobacterium_maltaromaticum_A41_bc85__testmultiplegenomes.RAST.CDS.811 or Carnobacterium_maltaromaticum_A41_bc85__testmultiplegenomes.RAST.CDS.807 | -
iron (II) transport via diffusion (extracellular to periplasm) | Fe2+ [cytosol_0] <=> Fe2+ [extracellular_0] | several | - | Carnobacterium_maltaromaticum_A41_bc85__testmultiplegenomes.RAST.CDS.2375 or Carnobacterium_maltaromaticum_A41_bc85__testmultiplegenomes.RAST.CDS.2376 | -
Maltose-ABC transport | H2O [cytosol_0] + ATP [cytosol_0] + Maltose [extracellular_0] => ADP [cytosol_0] + Phosphate [cytosol_0] + H+ [cytosol_0] + Maltose [cytosol_0] | several | 3.6.3.18, 3.6.3.19, 3.A.1.1.- | Carnobacterium_maltaromaticum_A41_bc85__testmultiplegenomes.RAST.CDS.2851 or (Carnobacterium_maltaromaticum_A41_bc85__testmultiplegenomes.RAST.CDS.515 or Carnobacterium_maltaromaticum_A41_bc85__testmultiplegenomes.RAST.CDS.2686) or Carnobacterium_maltaromaticum_A41_bc85__testmultiplegenomes.RAST.CDS.2850 or Carnobacterium_maltaromaticum_A41_bc85__testmultiplegenomes.RAST.CDS.2687 or Carnobacterium_maltaromaticum_A41_bc85__testmultiplegenomes.RAST.CDS.2849 | -
Glycine betaine transport via ABC system | H2O [cytosol_0] + ATP [cytosol_0] + BET [extracellular_0] => ADP [cytosol_0] + Phosphate [cytosol_0] + H+ [cytosol_0] + BET [cytosol_0] | several | 3.A.1.12.- | (Carnobacterium_maltaromaticum_A41_bc85__testmultiplegenomes.RAST.CDS.1216 or Carnobacterium_maltaromaticum_A41_bc85__testmultiplegenomes.RAST.CDS.1686) or ((Carnobacterium_maltaromaticum_A41_bc85__testmultiplegenomes.RAST.CDS.1686 or Carnobacterium_maltaromaticum_A41_bc85__testmultiplegenomes.RAST.CDS.1216) and (Carnobacterium_maltaromaticum_A41_bc85__testmultiplegenomes.RAST.CDS.1682 or Carnobacterium_maltaromaticum_A41_bc85__testmultiplegenomes.RAST.CDS.1683 or Carnobacterium_maltaromaticum_A41_bc85__testmultiplegenomes.RAST.CDS.1215) and (Carnobacterium_maltaromaticum_A41_bc85__testmultiplegenomes.RAST.CDS.1684 or Carnobacterium_maltaromaticum_A41_bc85__testmultiplegenomes.RAST.CDS.1215 or Carnobacterium_maltaromaticum_A41_bc85__testmultiplegenomes.RAST.CDS.1685)) | -
ATP phosphohydrolase ferric ion transporting | H2O [cytosol_0] + ATP [cytosol_0] + fe3 [extracellular_0] => ADP [cytosol_0] + Phosphate [cytosol_0] + H+ [cytosol_0] + fe3 [cytosol_0] | several | 3.6.3.30, 7.2.2.e | unknown gene | -
manganese transport in via proton symport | Mn2+ [extracellular_0] + H+ [extracellular_0] => Mn2+ [cytosol_0] + H+ [cytosol_0] | several | 2.A.55.-.- | Carnobacterium_maltaromaticum_A41_bc85__testmultiplegenomes.RAST.CDS.1953 | -
cobalt (Co+2) transport via diffusion (extracellular to periplasm) | Co2+ [cytosol_0] <=> Co2+ [extracellular_0] | several | - | Carnobacterium_maltaromaticum_A41_bc85__testmultiplegenomes.RAST.CDS.2503 or Carnobacterium_maltaromaticum_A41_bc85__testmultiplegenomes.RAST.CDS.2504 or Carnobacterium_maltaromaticum_A41_bc85__testmultiplegenomes.RAST.CDS.3940 or Carnobacterium_maltaromaticum_A41_bc85__testmultiplegenomes.RAST.CDS.3939 or Carnobacterium_maltaromaticum_A41_bc85__testmultiplegenomes.RAST.CDS.130 | -
arsenobetaine transport in via ABC system | H2O [cytosol_0] + ATP [cytosol_0] + ARSENOBETAINE [extracellular_0] => ADP [cytosol_0] + Phosphate [cytosol_0] + H+ [cytosol_0] + ARSENOBETAINE [cytosol_0] | several | - | (Carnobacterium_maltaromaticum_A41_bc85__testmultiplegenomes.RAST.CDS.1215 or Carnobacterium_maltaromaticum_A41_bc85__testmultiplegenomes.RAST.CDS.1682 or Carnobacterium_maltaromaticum_A41_bc85__testmultiplegenomes.RAST.CDS.1683) and (Carnobacterium_maltaromaticum_A41_bc85__testmultiplegenomes.RAST.CDS.1684 or Carnobacterium_maltaromaticum_A41_bc85__testmultiplegenomes.RAST.CDS.1215 or Carnobacterium_maltaromaticum_A41_bc85__testmultiplegenomes.RAST.CDS.1685) and (Carnobacterium_maltaromaticum_A41_bc85__testmultiplegenomes.RAST.CDS.1216 or Carnobacterium_maltaromaticum_A41_bc85__testmultiplegenomes.RAST.CDS.1686) | -
L-methionine S-oxide transport via ABC system | H2O [cytosol_0] + ATP [cytosol_0] + L-Methionine S-oxide [extracellular_0] => ADP [cytosol_0] + Phosphate [cytosol_0] + H+ [cytosol_0] + L-Methionine S-oxide [cytosol_0] | several | - | (Carnobacterium_maltaromaticum_A41_bc85__testmultiplegenomes.RAST.CDS.3295 or Carnobacterium_maltaromaticum_A41_bc85__testmultiplegenomes.RAST.CDS.1151 or Carnobacterium_maltaromaticum_A41_bc85__testmultiplegenomes.RAST.CDS.1152) and (Carnobacterium_maltaromaticum_A41_bc85__testmultiplegenomes.RAST.CDS.1153 or Carnobacterium_maltaromaticum_A41_bc85__testmultiplegenomes.RAST.CDS.1154 or Carnobacterium_maltaromaticum_A41_bc85__testmultiplegenomes.RAST.CDS.3296 or Carnobacterium_maltaromaticum_A41_bc85__testmultiplegenomes.RAST.CDS.214) | -
Mercury (Hg+2) ABC transporter (periplasm) | H2O [cytosol_0] + ATP [cytosol_0] + Hg2+ [cytosol_0] => ADP [cytosol_0] + Phosphate [cytosol_0] + H+ [cytosol_0] + Hg2+ [extracellular_0] | several | - | Carnobacterium_maltaromaticum_A41_bc85__testmultiplegenomes.RAST.CDS.1695 or Carnobacterium_maltaromaticum_A41_bc85__testmultiplegenomes.RAST.CDS.1693 or Carnobacterium_maltaromaticum_A41_bc85__testmultiplegenomes.RAST.CDS.844 or Carnobacterium_maltaromaticum_A41_bc85__testmultiplegenomes.RAST.CDS.4142 or Carnobacterium_maltaromaticum_A41_bc85__testmultiplegenomes.RAST.CDS.4143 or Carnobacterium_maltaromaticum_A41_bc85__testmultiplegenomes.RAST.CDS.825 or Carnobacterium_maltaromaticum_A41_bc85__testmultiplegenomes.RAST.CDS.3685 or Carnobacterium_maltaromaticum_A41_bc85__testmultiplegenomes.RAST.CDS.826 or Carnobacterium_maltaromaticum_A41_bc85__testmultiplegenomes.RAST.CDS.1694 or Carnobacterium_maltaromaticum_A41_bc85__testmultiplegenomes.RAST.CDS.2820 or Carnobacterium_maltaromaticum_A41_bc85__testmultiplegenomes.RAST.CDS.2821 | -
ethanolamine transport in/out via proton symport | H+ [extracellular_0] + Aminoethanol [extracellular_0] <=> H+ [cytosol_0] + Aminoethanol [cytosol_0] | several | 2.A.3.5.- | Carnobacterium_maltaromaticum_A41_bc85__testmultiplegenomes.RAST.CDS.555 | -
monosaccharide transporting ATPase | H2O [cytosol_0] + ATP [cytosol_0] + D-Ribose [extracellular_0] => ADP [cytosol_0] + Phosphate [cytosol_0] + H+ [cytosol_0] + D-Ribose [cytosol_0] | several | 3.6.3.17 | Carnobacterium_maltaromaticum_A41_bc85__testmultiplegenomes.RAST.CDS.3309 or Carnobacterium_maltaromaticum_A41_bc85__testmultiplegenomes.RAST.CDS.3308 or Carnobacterium_maltaromaticum_A41_bc85__testmultiplegenomes.RAST.CDS.3311 or Carnobacterium_maltaromaticum_A41_bc85__testmultiplegenomes.RAST.CDS.3310 | -
Hypoxanthine ion-coupled transport | H+ [extracellular_0] + HYXN [extracellular_0] <=> H+ [cytosol_0] + HYXN [cytosol_0] | several | - | (Carnobacterium_maltaromaticum_A41_bc85__testmultiplegenomes.RAST.CDS.1304 or Carnobacterium_maltaromaticum_A41_bc85__testmultiplegenomes.RAST.CDS.1303) or Carnobacterium_maltaromaticum_A41_bc85__testmultiplegenomes.RAST.CDS.3223 | -
Crotono-betaine ABC transport | H2O [cytosol_0] + ATP [cytosol_0] + crotonobetaine [extracellular_0] => ADP [cytosol_0] + Phosphate [cytosol_0] + H+ [cytosol_0] + crotonobetaine [cytosol_0] | several | - | (Carnobacterium_maltaromaticum_A41_bc85__testmultiplegenomes.RAST.CDS.1215 or Carnobacterium_maltaromaticum_A41_bc85__testmultiplegenomes.RAST.CDS.1683 or Carnobacterium_maltaromaticum_A41_bc85__testmultiplegenomes.RAST.CDS.1682) and (Carnobacterium_maltaromaticum_A41_bc85__testmultiplegenomes.RAST.CDS.1684 or Carnobacterium_maltaromaticum_A41_bc85__testmultiplegenomes.RAST.CDS.1215 or Carnobacterium_maltaromaticum_A41_bc85__testmultiplegenomes.RAST.CDS.1685) and (Carnobacterium_maltaromaticum_A41_bc85__testmultiplegenomes.RAST.CDS.1216 or Carnobacterium_maltaromaticum_A41_bc85__testmultiplegenomes.RAST.CDS.1686) | -
nonpolar amino acid transporting ATPase | H2O [cytosol_0] + ATP [cytosol_0] + L-Isoleucine [extracellular_0] => ADP [cytosol_0] + Phosphate [cytosol_0] + H+ [cytosol_0] + L-Isoleucine [cytosol_0] | several | 3.6.3.22 | Carnobacterium_maltaromaticum_A41_bc85__testmultiplegenomes.RAST.CDS.1011 or Carnobacterium_maltaromaticum_A41_bc85__testmultiplegenomes.RAST.CDS.1012 or Carnobacterium_maltaromaticum_A41_bc85__testmultiplegenomes.RAST.CDS.1008 or (Carnobacterium_maltaromaticum_A41_bc85__testmultiplegenomes.RAST.CDS.1009 or Carnobacterium_maltaromaticum_A41_bc85__testmultiplegenomes.RAST.CDS.1010) or Carnobacterium_maltaromaticum_A41_bc85__testmultiplegenomes.RAST.CDS.1013 | -
Branched chain amino acid:H+ symporter (Isoleucine) | H+ [extracellular_0] + L-Isoleucine [extracellular_0] <=> H+ [cytosol_0] + L-Isoleucine [cytosol_0] | several | - | unknown gene | -
Biotin ABC transporter | H2O [cytosol_0] + ATP [cytosol_0] + BIOT [extracellular_0] => ADP [cytosol_0] + Phosphate [cytosol_0] + H+ [cytosol_0] + BIOT [cytosol_0] | several | - | Carnobacterium_maltaromaticum_A41_bc85__testmultiplegenomes.RAST.CDS.3789 | -
Biotin uptake | BIOT [extracellular_0] + H+ [extracellular_0] <=> H+ [cytosol_0] + BIOT [cytosol_0] | several | - | unknown gene | -
ABC type manganese permease complex | H2O [cytosol_0] + ATP [cytosol_0] + Mn2+ [extracellular_0] => ADP [cytosol_0] + Phosphate [cytosol_0] + Mn2+ [cytosol_0] + H+ [cytosol_0] | several | 3.6.3.35, 3.A.1.15.-, 7.2.2.c | Carnobacterium_maltaromaticum_A41_bc85__testmultiplegenomes.RAST.CDS.3738 and (Carnobacterium_maltaromaticum_A41_bc85__testmultiplegenomes.RAST.CDS.3737 or Carnobacterium_maltaromaticum_A41_bc85__testmultiplegenomes.RAST.CDS.3736) and (Carnobacterium_maltaromaticum_A41_bc85__testmultiplegenomes.RAST.CDS.3734 or Carnobacterium_maltaromaticum_A41_bc85__testmultiplegenomes.RAST.CDS.3735) | -
Uracil permease | H+ [extracellular_0] + Uracil [extracellular_0] <=> H+ [cytosol_0] + Uracil [cytosol_0] | several | 2.A.40.-.- | Carnobacterium_maltaromaticum_A41_bc85__testmultiplegenomes.RAST.CDS.2014 or Carnobacterium_maltaromaticum_A41_bc85__testmultiplegenomes.RAST.CDS.2014 | -
ATP phosphohydrolase polar amino acid importing | H2O [cytosol_0] + ATP [cytosol_0] + L-Glutamine [extracellular_0] => ADP [cytosol_0] + Phosphate [cytosol_0] + L-Glutamine [cytosol_0] + H+ [cytosol_0] | several | 3.6.3.21, 7.4.2.1 | (Carnobacterium_maltaromaticum_A41_bc85__testmultiplegenomes.RAST.CDS.689 or Carnobacterium_maltaromaticum_A41_bc85__testmultiplegenomes.RAST.CDS.1219 or Carnobacterium_maltaromaticum_A41_bc85__testmultiplegenomes.RAST.CDS.690) or (Carnobacterium_maltaromaticum_A41_bc85__testmultiplegenomes.RAST.CDS.690 or Carnobacterium_maltaromaticum_A41_bc85__testmultiplegenomes.RAST.CDS.689) | -
L-glutamine reversible transport via proton symport | L-Glutamine [extracellular_0] + H+ [extracellular_0] <=> L-Glutamine [cytosol_0] + H+ [cytosol_0] | several | - | unknown gene | -
nonpolar amino acid transporting ATPase | H2O [cytosol_0] + ATP [cytosol_0] + L-Valine [extracellular_0] => ADP [cytosol_0] + Phosphate [cytosol_0] + H+ [cytosol_0] + L-Valine [cytosol_0] | several | 3.6.3.22 | Carnobacterium_maltaromaticum_A41_bc85__testmultiplegenomes.RAST.CDS.1011 or Carnobacterium_maltaromaticum_A41_bc85__testmultiplegenomes.RAST.CDS.1012 or Carnobacterium_maltaromaticum_A41_bc85__testmultiplegenomes.RAST.CDS.1008 or (Carnobacterium_maltaromaticum_A41_bc85__testmultiplegenomes.RAST.CDS.1009 or Carnobacterium_maltaromaticum_A41_bc85__testmultiplegenomes.RAST.CDS.1010) or Carnobacterium_maltaromaticum_A41_bc85__testmultiplegenomes.RAST.CDS.1013 | -
L-valine transport in via proton symport | H+ [extracellular_0] + L-Valine [extracellular_0] <=> H+ [cytosol_0] + L-Valine [cytosol_0] | several | - | unknown gene | -
Methanol diffusion | Methanol [extracellular_0] <=> Methanol [cytosol_0] | several | - | unknown gene | -
Potassium uptake | K+ [cytosol_0] => K+ [extracellular_0] | several | 1.A.1.-.- | Carnobacterium_maltaromaticum_A41_bc85__testmultiplegenomes.RAST.CDS.2561 | -
Maltose permease MAL31 | H+ [extracellular_0] + L-Malate [extracellular_0] <=> H+ [cytosol_0] + L-Malate [cytosol_0] | several | 2.A.56.-.- | Carnobacterium_maltaromaticum_A41_bc85__testmultiplegenomes.RAST.CDS.33 or Carnobacterium_maltaromaticum_A41_bc85__testmultiplegenomes.RAST.CDS.34 | -
ATP phosphohydrolase (disaccharide-importing) | H2O [cytosol_0] + ATP [cytosol_0] + Sucrose [extracellular_0] => ADP [cytosol_0] + Phosphate [cytosol_0] + H+ [cytosol_0] + Sucrose [cytosol_0] | several | 3.6.3.18 | Carnobacterium_maltaromaticum_A41_bc85__testmultiplegenomes.RAST.CDS.4189 or Carnobacterium_maltaromaticum_A41_bc85__testmultiplegenomes.RAST.CDS.4190 or (Carnobacterium_maltaromaticum_A41_bc85__testmultiplegenomes.RAST.CDS.4188 or Carnobacterium_maltaromaticum_A41_bc85__testmultiplegenomes.RAST.CDS.4187) | -
S adenosylmethionine permease SAM3 | H+ [extracellular_0] + S-Adenosyl-L-methionine [extracellular_0] <=> H+ [cytosol_0] + S-Adenosyl-L-methionine [cytosol_0] | several | - | unknown gene | -
L-cysteine reversible transport via proton symport | L-Cysteine [extracellular_0] + H+ [extracellular_0] <=> H+ [cytosol_0] + L-Cysteine [cytosol_0] | several | - | unknown gene | -
Aspartate-H+ symport | H+ [extracellular_0] + L-Aspartate [extracellular_0] <=> L-Aspartate [cytosol_0] + H+ [cytosol_0] | several | - | unknown gene | -
Pyridoxal transport | Pyridoxal [extracellular_0] <=> Pyridoxal [cytosol_0] | several | - | unknown gene | -
folate transport via proton simport | H+ [extracellular_0] + Folate [extracellular_0] <=> Folate [cytosol_0] + H+ [cytosol_0] | several | - | unknown gene | -
L-asparagine transport in via proton symport | H+ [extracellular_0] + L-Asparagine [extracellular_0] <=> L-Asparagine [cytosol_0] + H+ [cytosol_0] | several | - | unknown gene | -
Cob(1)alamin transport via ABC system (periplasm) | H2O [cytosol_0] + ATP [cytosol_0] + Cbl [extracellular_0] <=> Cbl [cytosol_0] + Phosphate [cytosol_0] + H+ [cytosol_0] + ADP [cytosol_0] | several | 3.6.3.33 | unknown gene | -
PHEt6 | H+ [extracellular_0] + L-Phenylalanine [extracellular_0] <=> L-Phenylalanine [cytosol_0] + H+ [cytosol_0] | several | 2.A.3.1.- | unknown gene | -
Thiamine transporter | H+ [extracellular_0] + Thiamin [extracellular_0] <=> H+ [cytosol_0] + Thiamin [cytosol_0] | several | - | unknown gene | -
L-proline transport in via proton symport | L-Proline [extracellular_0] + H+ [extracellular_0] <=> L-Proline [cytosol_0] + H+ [cytosol_0] | several | - | unknown gene | -
L-alanine transport in via proton symport | H+ [extracellular_0] + L-Alanine [extracellular_0] <=> L-Alanine [cytosol_0] + H+ [cytosol_0] | several | - | unknown gene | -
THRt2 | L-Threonine [extracellular_0] + H+ [extracellular_0] <=> H+ [cytosol_0] + L-Threonine [cytosol_0] | several | - | unknown gene | -
Pantothenate reversible transport via proton symport | H+ [extracellular_0] + PAN [extracellular_0] <=> PAN [cytosol_0] + H+ [cytosol_0] | several | - | unknown gene | -
SERt2 | L-Serine [extracellular_0] + H+ [extracellular_0] <=> L-Serine [cytosol_0] + H+ [cytosol_0] | several | 2.A.42.-.- | unknown gene | -
Heme transport via ABC system | H2O [cytosol_0] + ATP [cytosol_0] + Heme [extracellular_0] <=> Phosphate [cytosol_0] + Heme [cytosol_0] + H+ [cytosol_0] + ADP [cytosol_0] | several | - | unknown gene | -
HISt2 | L-Histidine [extracellular_0] + H+ [extracellular_0] <=> H+ [cytosol_0] + L-Histidine [cytosol_0] | several | - | unknown gene | -
L lysine transport out via proton antiport reversible | H+ [extracellular_0] + L-Lysine [cytosol_0] <=> H+ [cytosol_0] + L-Lysine [extracellular_0] | several | - | unknown gene | -
Nicotinate transport Plasma membrane | Niacin [extracellular_0] <=> Niacin [cytosol_0] | several | - | unknown gene | -
glycine transport in/out via proton symport | Glycine [extracellular_0] + H+ [extracellular_0] <=> H+ [cytosol_0] + Glycine [cytosol_0] | several | 2.A.3.1.- | unknown gene | -
TYRt6 | H+ [extracellular_0] + L-Tyrosine [extracellular_0] <=> L-Tyrosine [cytosol_0] + H+ [cytosol_0] | several | 2.A.3.1.- | unknown gene | -
L-tryptophan transport in via proton symport | L-Tryptophan [extracellular_0] + H+ [extracellular_0] <=> H+ [cytosol_0] + L-Tryptophan [cytosol_0] | several | 2.A.3.1.- | unknown gene | -
NADH dehydrogenase (demethylmenaquinone-8 & 2.8 protons) | NAD [cytosol_0] + 2.8 H+ [extracellular_0] + 2-Demethylmenaquinol 8 [cytosol_0] => NADH [cytosol_0] + 3.8 H+ [cytosol_0] + 2-Demethylmenaquinone 8 [cytosol_0] | several | 1.6.5.3 | unknown gene | -
calcium transport in/out via proton antiporter | Ca2+ [extracellular_0] + H+ [cytosol_0] => H+ [extracellular_0] + Ca2+ [cytosol_0] | several | 2.A.19.-.- | unknown gene | -
Chlorideproton antiport | H+ [cytosol_0] + 2 Cl- [extracellular_0] => H+ [extracellular_0] + 2 Cl- [cytosol_0] | several | - | unknown gene | -
Transport of arabinose low affinity extracellular | D-Arabinose [extracellular_0] => D-Arabinose [cytosol_0] | several | - | unknown gene | -
Tetradecanoate transport via proton symport | H+ [extracellular_0] + Myristic acid [extracellular_0] => H+ [cytosol_0] + Myristic acid [cytosol_0] | several | - | unknown gene | -
S-Adenosyl-L-homocysteine transporter | S-Ribosylhomocysteine [cytosol_0] => S-Ribosylhomocysteine [extracellular_0] | several | - | unknown gene | -
GABA specific permease | H+ [extracellular_0] + 5-Aminolevulinate [extracellular_0] => 5-Aminolevulinate [cytosol_0] + H+ [cytosol_0] | several | - | unknown gene | -
1,2 diacylglycerol transport via flipping (periplasm to cytoplasm, n-C18:0) | 1,2-Diacyl-sn-glycerol dioctadecanoyl [extracellular_0] => 1,2-Diacyl-sn-glycerol dioctadecanoyl [cytosol_0] | several | - | unknown gene | -
Copper transporting ATPase | H2O [cytosol_0] + ATP [cytosol_0] + Cu2+ [cytosol_0] => ADP [cytosol_0] + Phosphate [cytosol_0] + Cu2+ [extracellular_0] + H+ [cytosol_0] | several | 3.6.3.-, 3.6.3.4, 3.A.3.-.- | Carnobacterium_maltaromaticum_A41_bc85__testmultiplegenomes.RAST.CDS.1693 or Carnobacterium_maltaromaticum_A41_bc85__testmultiplegenomes.RAST.CDS.1695 or Carnobacterium_maltaromaticum_A41_bc85__testmultiplegenomes.RAST.CDS.4142 or Carnobacterium_maltaromaticum_A41_bc85__testmultiplegenomes.RAST.CDS.844 or Carnobacterium_maltaromaticum_A41_bc85__testmultiplegenomes.RAST.CDS.2820 or Carnobacterium_maltaromaticum_A41_bc85__testmultiplegenomes.RAST.CDS.1694 or Carnobacterium_maltaromaticum_A41_bc85__testmultiplegenomes.RAST.CDS.826 or Carnobacterium_maltaromaticum_A41_bc85__testmultiplegenomes.RAST.CDS.825 or Carnobacterium_maltaromaticum_A41_bc85__testmultiplegenomes.RAST.CDS.3685 or Carnobacterium_maltaromaticum_A41_bc85__testmultiplegenomes.RAST.CDS.4143 or Carnobacterium_maltaromaticum_A41_bc85__testmultiplegenomes.RAST.CDS.2821 | -
Copper transport via ABC system | H2O [cytosol_0] + ATP [cytosol_0] + Cu2+ [extracellular_0] => ADP [cytosol_0] + Phosphate [cytosol_0] + Cu2+ [cytosol_0] + H+ [cytosol_0] | several | - | Carnobacterium_maltaromaticum_A41_bc85__testmultiplegenomes.RAST.CDS.2821 or Carnobacterium_maltaromaticum_A41_bc85__testmultiplegenomes.RAST.CDS.825 or Carnobacterium_maltaromaticum_A41_bc85__testmultiplegenomes.RAST.CDS.3685 or Carnobacterium_maltaromaticum_A41_bc85__testmultiplegenomes.RAST.CDS.4143 or Carnobacterium_maltaromaticum_A41_bc85__testmultiplegenomes.RAST.CDS.1694 or Carnobacterium_maltaromaticum_A41_bc85__testmultiplegenomes.RAST.CDS.826 or Carnobacterium_maltaromaticum_A41_bc85__testmultiplegenomes.RAST.CDS.2820 or Carnobacterium_maltaromaticum_A41_bc85__testmultiplegenomes.RAST.CDS.844 or Carnobacterium_maltaromaticum_A41_bc85__testmultiplegenomes.RAST.CDS.4142 or Carnobacterium_maltaromaticum_A41_bc85__testmultiplegenomes.RAST.CDS.1695 or Carnobacterium_maltaromaticum_A41_bc85__testmultiplegenomes.RAST.CDS.1693 | -
formate transport in via proton symport | Formate [extracellular_0] + H+ [extracellular_0] <=> Formate [cytosol_0] + H+ [cytosol_0] | several | - | Carnobacterium_maltaromaticum_A41_bc85__testmultiplegenomes.RAST.CDS.3365 | -
TRANS-RXN-213.ce | Formate [cytosol_0] + Oxalate [extracellular_0] <=> Formate [extracellular_0] + Oxalate [cytosol_0] | several | - | Carnobacterium_maltaromaticum_A41_bc85__testmultiplegenomes.RAST.CDS.1046 or Carnobacterium_maltaromaticum_A41_bc85__testmultiplegenomes.RAST.CDS.1045 | -
Na plus glutamate symport | L-Glutamate [extracellular_0] + Na+ [extracellular_0] <=> L-Glutamate [cytosol_0] + Na+ [cytosol_0] | several | - | Carnobacterium_maltaromaticum_A41_bc85__testmultiplegenomes.RAST.CDS.1041 or Carnobacterium_maltaromaticum_A41_bc85__testmultiplegenomes.RAST.CDS.1264 or Carnobacterium_maltaromaticum_A41_bc85__testmultiplegenomes.RAST.CDS.1265 or Carnobacterium_maltaromaticum_A41_bc85__testmultiplegenomes.RAST.CDS.1040 | -
4-aminobutyrate/glutamate antiport (periplasm) | L-Glutamate [extracellular_0] + GABA [cytosol_0] <=> L-Glutamate [cytosol_0] + GABA [extracellular_0] | several | - | Carnobacterium_maltaromaticum_A41_bc85__testmultiplegenomes.RAST.CDS.432 or Carnobacterium_maltaromaticum_A41_bc85__testmultiplegenomes.RAST.CDS.431 or Carnobacterium_maltaromaticum_A41_bc85__testmultiplegenomes.RAST.CDS.433 or Carnobacterium_maltaromaticum_A41_bc85__testmultiplegenomes.RAST.CDS.430 or Carnobacterium_maltaromaticum_A41_bc85__testmultiplegenomes.RAST.CDS.4227 | -
GLUt2 | L-Glutamate [cytosol_0] + H+ [cytosol_0] => H+ [extracellular_0] + L-Glutamate [extracellular_0] | several | - | unknown gene | -
spermidine transport via ABC system | H2O [cytosol_0] + ATP [cytosol_0] + Spermidine [extracellular_0] => ADP [cytosol_0] + Phosphate [cytosol_0] + H+ [cytosol_0] + Spermidine [cytosol_0] | several | 3.6.3.31 | (Carnobacterium_maltaromaticum_A41_bc85__testmultiplegenomes.RAST.CDS.4089 or Carnobacterium_maltaromaticum_A41_bc85__testmultiplegenomes.RAST.CDS.487 or Carnobacterium_maltaromaticum_A41_bc85__testmultiplegenomes.RAST.CDS.4090) or (Carnobacterium_maltaromaticum_A41_bc85__testmultiplegenomes.RAST.CDS.4086 or Carnobacterium_maltaromaticum_A41_bc85__testmultiplegenomes.RAST.CDS.488 or Carnobacterium_maltaromaticum_A41_bc85__testmultiplegenomes.RAST.CDS.4087) or (Carnobacterium_maltaromaticum_A41_bc85__testmultiplegenomes.RAST.CDS.4088 or Carnobacterium_maltaromaticum_A41_bc85__testmultiplegenomes.RAST.CDS.485) or (Carnobacterium_maltaromaticum_A41_bc85__testmultiplegenomes.RAST.CDS.486 or Carnobacterium_maltaromaticum_A41_bc85__testmultiplegenomes.RAST.CDS.4091) | -
spermidine transport in via proton antiport | H+ [extracellular_0] + Spermidine [cytosol_0] <=> Spermidine [extracellular_0] + H+ [cytosol_0] | several | - | unknown gene | -
Mg2 plus importing ATPase | H2O [cytosol_0] + ATP [cytosol_0] + Mg [extracellular_0] => ADP [cytosol_0] + Phosphate [cytosol_0] + H+ [cytosol_0] + Mg [cytosol_0] | several | 3.6.3.2, 7.2.2.m | unknown gene | -
magnesium transport in/out via permease (no H+) | Mg [cytosol_0] <=> Mg [extracellular_0] | several | 1.A.35.-.- | Carnobacterium_maltaromaticum_A41_bc85__testmultiplegenomes.RAST.CDS.2503 or Carnobacterium_maltaromaticum_A41_bc85__testmultiplegenomes.RAST.CDS.2504 or Carnobacterium_maltaromaticum_A41_bc85__testmultiplegenomes.RAST.CDS.3940 or Carnobacterium_maltaromaticum_A41_bc85__testmultiplegenomes.RAST.CDS.130 or Carnobacterium_maltaromaticum_A41_bc85__testmultiplegenomes.RAST.CDS.3939 | -